# Acarbose and validamycin biosynthesis - Rhizobium sp. WYJ-E13
KEGG pathway rhiw00525
Organism: Rhizobium sp. WYJ-E13 (Prokaryotes > Bacteria > Alphaproteobacteria > Rhizobium)
Derived from the reference map by orthology, which does not show that the pathway is active here.
Class: Metabolism > Biosynthesis of other secondary metabolites

[Reactions]
D-Glucose 1-phosphate => dTDP-glucose. dTTP + D-Glucose 1-phosphate <=> Diphosphate + dTDP-glucose (R02328, EC 2.7.7.24). Catalysed by glucose-1-phosphate thymidylyltransferase: rfbA (KQ933_29220).
dTDP-glucose => dTDP-4-oxo-6-deoxy-D-glucose. dTDP-glucose <=> dTDP-4-oxo-6-deoxy-D-glucose + H2O (R06513, EC 4.2.1.46). Catalysed by dTDP-glucose 4,6-dehydratase: rfbB (KQ933_29115).
